De Novo Triacylglycerol Biosynthesis TG(20:2(11Z,14Z)/22:4(7Z,10Z,13Z,16Z)/20:4(5Z,8Z,11Z,14Z)) (SMP0141207, PW142875)

Organism: Mus musculus
Category: Metabolite Pathway / Metabolic
Propagated by homology from PW035690

Summary
A triglyceride (TG, triacylglycerol, TAG, or triacylglyceride) is an ester derived from glycerol and three fatty acids. Triglycerides are the main constituents of body fat in humans and other animals, as well as vegetable fat. They are also present in the blood to enable the bidirectional transference of adipose fat and blood glucose from the liver, and are a major component of human skin oils. (Wikipedia) De novo biosynthesis of triglycerides is also known as the phosphatidic acid pathway, and it is mainly associated with the liver and adipose tissue. All membrane-localized enzymes are coloured dark green in the image. First, dihydroxyacetone phosphate (or glycerone phosphate) from glycolysis is used by the cytosolic enzyme glycerol-3-phosphate dehydrogenase [NAD(+)] to synthesize sn-glycerol 3-phosphate. Second, the mitochondrial outer membrane enzyme glycerol-3-phosphate acyltransferase esterifies an acyl-group to the sn-1 position of sn-glycerol 3-phosphate to form 1-acyl-sn-glycerol 3-phosphate (lysophosphatidic acid or LPA). The next three steps are localized to the endoplasmic reticulum membrane. The enzyme 1-acyl-sn-glycerol-3-phosphate acyltransferase converts LPA into phosphatidic acid (1,2-diacyl-sn-glycerol 3-phosphate) by esterifying an acyl-group to the sn-2 position of the glycerol backbone. Next, magnesium-dependent phosphatidate phosphatase catalyzes the conversion of phosphatidic acid into diacylglycerol. Last, the enzyme diacylglycerol O-acyltransferase synthesizes triacylglycerol from diacylglycerol and a fatty acyl-CoA.

Reactions among these elements
1. Dihydroxyacetone phosphate + NADH => Glycerol 3-phosphate + NAD; enzyme: Glycerol-3-phosphate dehydrogenase [NAD(+)], cytoplasmic (Gpd1)
2. Eicosadienoyl-CoA + Glycerol 3-phosphate => Coenzyme A + LysoPA(20:2(11Z,14Z)/0:0); enzyme: Glycerol-3-phosphate acyltransferase (Gpam)
3. LysoPA(20:2(11Z,14Z)/0:0) + Adrenoyl-CoA => Coenzyme A + PA(20:2(11Z,14Z)/22:4(7Z,10Z,13Z,16Z)); enzyme: 1-Acyl-sn-glycerol-3-phosphate acyltransferase (Agpat2)
4. PA(20:2(11Z,14Z)/22:4(7Z,10Z,13Z,16Z)) + Water => DG(20:2(11Z,14Z)/22:4(7Z,10Z,13Z,16Z)/0:0) + Phosphate; enzyme: Phosphatidate phosphatase (Lpin1)
5. DG(20:2(11Z,14Z)/22:4(7Z,10Z,13Z,16Z)/0:0) + Arachidonyl-CoA => TG(20:2(11Z,14Z)/22:4(7Z,10Z,13Z,16Z)/20:4(5Z,8Z,11Z,14Z)) + Coenzyme A; enzyme: Diacylglycerol O-acyltransferase

Proteins
Glycerol-3-phosphate dehydrogenase [NAD(+)], cytoplasmic (Gpd1, P13707); Glycerol-3-phosphate dehydrogenase [NAD(+)], cytoplasmic (Gpd1, Q5DTS5); Glycerol-3-phosphate acyltransferase; 1-acyl-sn-glycerol-3-phosphate acyltransferase

Genes in the diagram
Gpam, Agpat1, Lpin1, Dgat1

Metabolites
Adrenoyl-CoA; Arachidonyl-CoA; Coenzyme A; DG(20:2(11Z,14Z)/22:4(7Z,10Z,13Z,16Z)/0:0); Dihydroxyacetone phosphate; Eicosadienoyl-CoA; Glycerol 3-phosphate; Hydrogen Ion; LysoPA(20:2(11Z,14Z)/0:0); NAD; NADH; PA(20:2(11Z,14Z)/22:4(7Z,10Z,13Z,16Z)); Phosphate; TG(20:2(11Z,14Z)/22:4(7Z,10Z,13Z,16Z)/20:4(5Z,8Z,11Z,14Z)); Water

References
PMID 3027100, PMID 3755721, PMID 3015943, PMID 1721057, PMID 16682971, PMID 16141072, PMID 9299423, PMID 14656967, PMID 15367102, PMID 11792863, PMID 11138012, PMID 9789033